One subsystem of eco_Lim_v1 (matthewmoore1/Limonene-Project), a genome-scale metabolic model of Escherichia coli str. K-12 substr. MG1655: 22 reactions and 24 genes.
The model file names no subsystems; reactions are grouped by the subsystem or pathway that their identifiers have in BiGG, VMH, KEGG or MetaCyc, so a group may be only a fragment of its pathway.

reaction | equation | compartment | EC | gene rule | PMID
Alanyl-tRNA synthetase | L-Alanine + ATP + tRNA(Ala) → L-Alanyl-tRNA(Ala) + AMP + Diphosphate | cytoplasm | 6.1.1.7 | alaS [b2697] | -
Arginyl-tRNA synthetase | L-Arginine + ATP + tRNA(Arg) → AMP + L-Arginyl-tRNA(Arg) + Diphosphate | cytoplasm | 6.1.1.19 | argS [b1876] | -
Asparaginyl-tRNA synthetase | L-Asparagine + ATP + tRNA(Asn) → AMP + L-Asparaginyl-tRNA(Asn) + Diphosphate | cytoplasm | 6.1.1.22 | asnS [b0930] | -
Aspartyl-tRNA synthetase | L-Aspartate + ATP + tRNA(Asp) → AMP + L-Aspartyl-tRNA(Asp) + Diphosphate | cytoplasm | 6.1.1.12, 6.1.1.23 | aspS [b1866] | -
Cysteinyl-tRNA synthetase | ATP + L-Cysteine + tRNA(Cys) → AMP + L-Cysteinyl-tRNA(Cys) + Diphosphate | cytoplasm | 6.1.1.15, 6.1.1.16 | cysS [b0526] | -
Glutaminyl-tRNA synthetase | ATP + L-Glutamine + tRNA(Gln) → AMP + L-Glutaminyl-tRNA(Gln) + Diphosphate | cytoplasm | 6.1.1.18 | glnS [b0680] | -
Glycyl-tRNA synthetase | ATP + Glycine + tRNA(Gly) → AMP + Glycyl-tRNA(Gly) + Diphosphate | cytoplasm | 6.1.1.14 | glyS [b3559] and glyQ [b3560] | -
Histidyl-tRNA synthetase | ATP + L-Histidine + tRNA(His) → AMP + L-Histidyl-tRNA(His) + Diphosphate | cytoplasm | 6.1.1.21 | hisS [b2514] | -
Isoleucyl-tRNA synthetase | ATP + L-Isoleucine + tRNA(Ile) → AMP + L-Isoleucyl-tRNA(Ile) + Diphosphate | cytoplasm | 6.1.1.5 | ileS [b0026] | -
Leucyl-tRNA synthetase | ATP + L-Leucine + tRNA(Leu) → AMP + L-Leucyl-tRNA(Leu) + Diphosphate | cytoplasm | 6.1.1.4 | leuS [b0642] | -
Lysyl-tRNA synthetase | ATP + L-Lysine + tRNA(Lys) → AMP + L-Lysine-tRNA (Lys) + Diphosphate | cytoplasm | 6.1.1.6 | lysU [b4129] or lysS [b2890] | -
Methionyl-tRNA synthetase | ATP + L-Methionine + tRNA(Met) → AMP + L-Methionyl-tRNA (Met) + Diphosphate | cytoplasm | 6.1.1.10 | metG [b2114] | -
Methionyl-tRNA formyltransferase | 10-Formyltetrahydrofolate + L-Methionyl-tRNA (Met) → N-Formylmethionyl-tRNA + H+ + 5,6,7,8-Tetrahydrofolate | cytoplasm | 2.1.2.9 | fmt [b3288] | -
Phenylalanyl-tRNA synthetase | ATP + L-Phenylalanine + tRNA(Phe) → AMP + L-Phenylalanyl-tRNA(Phe) + Diphosphate | cytoplasm | 6.1.1.20 | pheT [b1713] and pheS [b1714] | -
Prolyl-tRNA synthetase | ATP + L-Proline + tRNA(Pro) → AMP + Diphosphate + L-Prolyl-tRNA(Pro) | cytoplasm | 6.1.1.15 | proS [b0194] | -
Seryl-tRNA synthetase | ATP + L-Serine + tRNA(Ser) → AMP + Diphosphate + L-Seryl-tRNA(Ser) | cytoplasm | 6.1.1.11 | serS [b0893] | -
Seryl-tRNA synthetase (selenocystein) | ATP + L-Serine + tRNA(SeCys) → AMP + Diphosphate + L-Seryl-tRNA(Sec) | cytoplasm | 6.1.1.11 | serS [b0893] | -
selenocysteine synthase | Selenophosphate + L-Seryl-tRNA(Sec) → H+ + Phosphate + L-Selenocysteinyl-tRNA(Sec) | cytoplasm | 2.9.1.1 | selA [b3591] | -
Threonyl-tRNA synthetase | ATP + L-Threonine + tRNA(Thr) → AMP + Diphosphate + L-Threonyl-tRNA(Thr) | cytoplasm | 6.1.1.3 | thrS [b1719] | -
Tryptophanyl-tRNA synthetase | ATP + tRNA(Trp) + L-Tryptophan → AMP + Diphosphate + L-Tryptophanyl-tRNA(Trp) | cytoplasm | 6.1.1.2 | trpS [b3384] | -
tyrosyl-tRNA synthetase | ATP + tRNA(Tyr) + L-Tyrosine → AMP + Diphosphate + L-Tyrosyl-tRNA(Tyr) | cytoplasm | 6.1.1.1 | tyrS [b1637] | -
Valyl-tRNA synthetase | ATP + tRNA(Val) + L-Valine → AMP + Diphosphate + L-Valyl-tRNA(Val) | cytoplasm | 6.1.1.9 | valS [b4258] | -

Subsystem: tRNA charging